A KEGG organism pathway
Organism: Xylella fastidiosa Temecula1 (Prokaryotes > Bacteria > other Gammaproteobacteria > Xylella)
Genes are placed on KEGG's reference pathway by orthology. The organism may not use every step.

Reaction sequence 1:
(1) L-Glutamate => L-Glutamyl-tRNA(Glu). tRNA(Glu) + L-Glutamate + ATP <=> L-Glutamyl-tRNA(Glu) + Diphosphate + AMP (R05578, EC 6.1.1.17). Catalysed by glutamyl-tRNA synthetase: gltX (PD_1848).
(2) L-Glutamyl-tRNA(Glu) => (S)-4-Amino-5-oxopentanoate. L-Glutamyl-tRNA(Glu) + NADPH + H+ <=> (S)-4-Amino-5-oxopentanoate + tRNA(Glu) + NADP+ (R04109, EC 1.2.1.70). Catalysed by glutamyl-tRNA reductase: hemA (PD_2021).
(3) (S)-4-Amino-5-oxopentanoate => 5-Aminolevulinate. 5-Aminolevulinate <=> (S)-4-Amino-5-oxopentanoate (R02272, EC 5.4.3.8). Catalysed by glutamate-1-semialdehyde 2,1-aminomutase: hemL (PD_1335).
(4) 5-Aminolevulinate => Porphobilinogen. 2 5-Aminolevulinate <=> Porphobilinogen + 2 H2O (R00036, EC 4.2.1.24). Catalysed by porphobilinogen synthase: hemB (PD_1331).
(5) Porphobilinogen => Hydroxymethylbilane. 4 Porphobilinogen + H2O <=> Hydroxymethylbilane + 4 Ammonia (R00084, EC 2.5.1.61). Catalysed by hydroxymethylbilane synthase: hemC (PD_1152).
(6) Hydroxymethylbilane => Uroporphyrinogen III. Hydroxymethylbilane <=> Uroporphyrinogen III + H2O (R03165, EC 4.2.1.75). Catalysed by uroporphyrinogen-III synthase: hemD (PD_1068).
(7) Uroporphyrinogen III => Coproporphyrinogen III. Uroporphyrinogen III <=> Coproporphyrinogen III + 4 CO2 (R03197, EC 4.1.1.37). Catalysed by uroporphyrinogen decarboxylase: hemE (PD_0580).
(8) Coproporphyrinogen III => Protoporphyrinogen IX. Coproporphyrinogen III + Oxygen <=> Protoporphyrinogen IX + 2 CO2 + 2 H2O (R03220, EC 1.3.3.3). Catalysed by coproporphyrinogen III oxidase: hemF (PD_0015).
(9) Protoporphyrinogen IX => Protoporphyrin. Protoporphyrinogen IX + 3 Acceptor <=> Protoporphyrin + 3 Reduced acceptor (R12605, EC 1.3.99.-). Catalysed by protoporphyrinogen IX oxidase: PD_0163.
(10) Protoporphyrin => Heme. Protoporphyrin + Fe2+ <=> Heme + 2 H+ (R00310, EC 4.98.1.1). Catalysed by protoporphyrin/coproporphyrin ferrochelatase: hemH (PD_1576).

Reaction sequence 2:
(1) L-Glutamyl-tRNA(Glu) => (S)-4-Amino-5-oxopentanoate. Reaction R04109 (hemA), as in step 2 of reaction sequence 1.
(2) (S)-4-Amino-5-oxopentanoate => 5-Aminolevulinate. Reaction R02272 (hemL), as in step 3 of reaction sequence 1.
(3) 5-Aminolevulinate => Porphobilinogen. Reaction R00036 (hemB), as in step 4 of reaction sequence 1.
(4) Porphobilinogen => Hydroxymethylbilane. Reaction R00084 (hemC), as in step 5 of reaction sequence 1.
(5) Hydroxymethylbilane => Uroporphyrinogen III. Reaction R03165 (hemD), as in step 6 of reaction sequence 1.
(6) Uroporphyrinogen III => Precorrin 2. 2 S-Adenosyl-L-methionine + Uroporphyrinogen III <=> 2 S-Adenosyl-L-homocysteine + Precorrin 2 (R03194, EC 2.1.1.107). Catalysed by uroporphyrin-III C-methyltransferase / precorrin-2 dehydrogenase / sirohydrochlorin ferrochelatase: cysG (PD_1840); uroporphyrin-III C-methyltransferase: PD_1069.
(7) Precorrin 2 => Sirohydrochlorin. Precorrin 2 + NAD+ <=> Sirohydrochlorin + NADH + H+ (R03947, EC 1.3.1.76). Catalysed by uroporphyrin-III C-methyltransferase / precorrin-2 dehydrogenase / sirohydrochlorin ferrochelatase: cysG.
(8) Sirohydrochlorin => Siroheme. Siroheme + 2 H+ <=> Fe2+ + Sirohydrochlorin (R02864, EC 4.99.1.4). Catalysed by uroporphyrin-III C-methyltransferase / precorrin-2 dehydrogenase / sirohydrochlorin ferrochelatase: cysG.

Further reactions:
- Coproporphyrin III => Fe-coproporphyrin III. Fe-coproporphyrin III + 2 H+ <=> Coproporphyrin III + Fe2+ (R11329, EC 4.99.1.9). Catalysed by protoporphyrin/coproporphyrin ferrochelatase: hemH.
- Uroporphyrinogen I => Coproporphyrinogen I. Uroporphyrinogen I <=> Coproporphyrinogen I + 4 CO2 (R04972, EC 4.1.1.37). Catalysed by uroporphyrinogen decarboxylase: hemE.
- Fe2+ => Fe3+. Oxygen + 4 Fe2+ + 4 H+ <=> 4 Fe3+ + 2 H2O (R00078, EC 1.16.3.1). Catalysed by bacterioferritin: bfr (PD_1672).
- Heme => Heme O. Heme + H2O + trans,trans-Farnesyl diphosphate <=> Heme O + Diphosphate (R07411, EC 2.5.1.141). Catalysed by heme o synthase: cyoE (PD_0600).
- Heme O => Heme A. Heme O + H2O + 2 Acceptor <=> Heme A + 2 Reduced acceptor (R07412, EC 1.17.99.9). Catalysed by heme a synthase: ctaA (PD_0599).

This pathway is Porphyrin metabolism - Xylella fastidiosa Temecula1.
KEGG pathway xft00860
Class: Metabolism > Metabolism of cofactors and vitamins

Modules complete in this genome:
- Heme biosynthesis, plants and bacteria, glutamate => heme (M00121)
- Siroheme biosynthesis, glutamyl-tRNA => siroheme (M00846)
